One carbon pool by folate in an organism or community that the file does not name
Subsystem of . (ModelSEED/MicrobiomeNotebooks), a genome-scale metabolic model of an organism or community that the file does not name. It holds 9 reactions and 8 genes.
The model file names no subsystems; reactions are grouped by the subsystem or pathway that their identifiers have in BiGG, VMH, KEGG or MetaCyc, so a group may be only a fragment of its pathway.

reaction | equation | compartment | EC | gene rule | PMID
5-methyltetrahydrofolate:NADP+ oxidoreductase | NADP + 5-Methyltetrahydrofolate <=> NADPH + H+ + 5-10-Methylenetetrahydrofolate | cytosol | 1.5.1.20 | OLPOLE_12125 | -
5,10-methylenetetrahydrofolate:NADP+ oxidoreductase | NADP + 5-10-Methylenetetrahydrofolate <=> NADPH + 5-10-Methenyltetrahydrofolate | cytosol | 1.5.1.5 | OLPOLE_15480 | -
5,10-Methenyltetrahydrofolate 5-hydrolase(decyclizing) | H2O + 5-10-Methenyltetrahydrofolate <=> H+ + 10-Formyltetrahydrofolate | cytosol | 3.5.4.9 | OLPOLE_15480 | -
rxn03005 | 2 H+ + Tetrahydrofolate + N-Formyl-GAR <=> H2O + 5-10-Methenyltetrahydrofolate + GAR | cytosol | 2.1.2.2 | OLPOLE_06510 or OLPOLE_18920 or OLPOLE_20595 | -
S-Aminomethyldihydrolipoylprotein:(6S)-tetrahydrofolate aminomethyltransferase (ammonia-forming) | H2O + 5-10-Methenyltetrahydrofolate <=> H+ + 5-Formyltetrahydrofolate | cytosol | 2.1.2.10 | OLPOLE_17175 | -
5-Formyltetrahydrofolate cyclo-ligase (ADP-forming) | ATP + 5-Formyltetrahydrofolate => ADP + Phosphate + 5-10-Methenyltetrahydrofolate | cytosol | 6.3.3.2 | OLPOLE_05120 | -
5-methyltetrahydrofolate:NAD+ oxidoreductase | NAD + 5-Methyltetrahydrofolate <=> NADH + H+ + 5-10-Methylenetetrahydrofolate | cytosol | 1.5.1.20 | OLPOLE_12125 | -
5,6,7,8-Tetrahydrofolate:NADP+ oxidoreductase | NADPH + H+ + Dihydrofolate => NADP + Tetrahydrofolate | cytosol | 1.5.1.3 | - | -
Formate:tetrahydrofolate ligase (ADP-forming) | ATP + Formate + Tetrahydrofolate => ADP + Phosphate + 10-Formyltetrahydrofolate | cytosol | 6.3.4.3 | OLPOLE_04450 | -